AGORA2 Pseudomonas aeruginosa 213BR: Fructose and mannose metabolism
Organism: Pseudomonas aeruginosa 213BR
19 reactions and 35 genes.
Reactions are grouped by the subsystem they have in other AGORA2 strains.

1. ATP:erythritol 4-phosphotransferase (ETLPT)
   ATP + Erythritol <-> ADP + D-Erythritol 4-phosphate  (cytoplasm)
   Genes: WP_003092161.1 or WP_019726587.1 or IAK_RS0120510 or WP_019726046.1 or IAK_RS0120495

2. D-Fructose 1-Phosphate D-Glyceraldehyde-3-Phosphate-Lyase (FBA2), EC 4.1.2.13
   D-Fructose 1-phosphate <-> Dihydroxyacetone phosphate + D-Glyceraldehyde  (cytoplasm)
   Genes: IAK_RS0102830
   Rhea 30854; KEGG R02568; MetaNetX MNXR99460

3. Rhamnulose-1-phosphate aldolase (RMPA), EC 4.1.2.19
   L-Rhamnulose 1-phosphate <-> Dihydroxyacetone phosphate + (S)-lactaldehyde  (cytoplasm)
   Genes: IAK_RS0120665
   MetaNetX MNXR84117

4. Triokinase (TRIOK), EC 2.7.1.28
   ATP + D-Glyceraldehyde -> ADP + Glyceraldehyde 3-phosphate + proton  (cytoplasm)
   Genes: IAK_RS0105705 or WP_003145012.1
   KEGG R01059; MetaNetX MNXR104940

5. Fructose-2, 6-Bisphosphate 2-Phosphatase (FBP26), EC 3.1.3.46
   beta-D-fructofuranose 2,6-bisphosphate(4-) + Water -> D-Fructose 6-phosphate + hydrogenphosphate  (cytoplasm)
   Genes: WP_003118497.1
   KEGG R02731; MetaNetX MNXR99466

6. ADP:D-fructose-6-phosphate 1-phosphotransferase (ADP1P)
   ADP + D-Fructose 6-phosphate <-> AMP + D-Fructose 1,6-bisphosphate + proton  (cytoplasm)
   Genes: IAK_RS0110415 or WP_003160126.1

7. D-Fructose-6-phosphate D-erythrose-4-phosphate-lyase (F6PE4PL), EC 4.1.2.22
   D-Fructose 6-phosphate + hydrogenphosphate -> Acetyl phosphate + D-Erythrose 4-phosphate + Water  (cytoplasm)
   Genes: IAK_RS0120665
   MetaNetX MNXR84793

8. mannitol-1-phosphate 5-dehydrogenase (M1PD), EC 1.1.1.17
   D-Mannitol 1-phosphate + Nicotinamide adenine dinucleotide <-> D-Fructose 6-phosphate + proton + Nicotinamide adenine dinucleotide - reduced  (cytoplasm)
   MetaNetX MNXR83262

9. Mannose-6-Phosphate Isomerase (MAN6PI), EC 5.3.1.8
   D-Mannose 6-phosphate <-> D-Fructose 6-phosphate  (cytoplasm)
   Genes: IAK_RS0120350 or IAK_RS0112065 or IAK_RS0130815 or IAK_RS0113350
   KEGG R01819; MetaNetX MNXR101382

10. Fucokinase (FK), EC 2.7.1.52
   ATP + L-fucose -> ADP + L-Fucose 1-phosphate + proton  (cytoplasm)
   Genes: WP_003112874.1 or IAK_RS0120400
   MetaNetX MNXR99595

11. Mannose-1-Phosphate Guanylyltransferase (GDP) (MAN1PT2), EC 2.7.7.22
   GDP + proton + D-Mannose 1-phosphate -> GDP-alpha-D-mannose(2-) + hydrogenphosphate  (cytoplasm)
   Genes: IAK_RS0112065 or IAK_RS0130815 or IAK_RS0120350 or IAK_RS0130815 or IAK_RS0112065 or IAK_RS0120350
   Rhea 12908; KEGG R00883; MetaNetX MNXR101376

12. GDP-D-mannose:NAD+ 6-oxidoreductase (ALGD), EC 1.1.1.132
   GDP-alpha-D-mannose(2-) + Water + 2 Nicotinamide adenine dinucleotide <-> GDP-D-mannuronate + 3 proton + 2 Nicotinamide adenine dinucleotide - reduced  (cytoplasm)
   Genes: WP_003110461.1 or IAK_RS0120295 or IAK_RS0120295 or WP_003110461.1
   MetaNetX MNXR6837

13. GDP-D-Mannose Dehydratase (GMAND), EC 4.2.1.47
   GDP-alpha-D-mannose(2-) -> GDP-4-dehydro-6-deoxy-alpha-D-mannose(2-) + Water  (cytoplasm)
   Genes: WP_003096890.1 or IAK_RS0130825 or IAK_RS0130820
   Rhea 23823; KEGG R00888; MetaNetX MNXR100377

14. D-mannitol dehydrogenase (MANAD_D), EC 1.1.1.67, 1.1.1.11
   D-Mannitol + Nicotinamide adenine dinucleotide <-> D-Fructose + proton + Nicotinamide adenine dinucleotide - reduced  (cytoplasm)
   Genes: IAK_RS0112615
   MetaNetX MNXR79224

15. Hexokinase (D-Fructose:ATP) (HEX7), EC 2.7.1.1, 2.7.1.4
   ATP + D-Fructose -> ADP + D-Fructose 6-phosphate + proton  (cytoplasm)
   Genes: IAK_RS0112625 or WP_003106865.1
   KEGG R00867; MetaNetX MNXR100614

16. xylose isomerase (XYLI2), EC 5.3.1.5
   D-glucose <-> D-Fructose  (cytoplasm)
   Genes: IAK_RS0127045 or WP_003100194.1
   MetaNetX MNXR93649

17. mannitol:NAD+ 1-oxidoreductase (MNLOR)
   D-Mannitol + Nicotinamide adenine dinucleotide <-> proton + D-Mannose + Nicotinamide adenine dinucleotide - reduced  (cytoplasm)
   Genes: WP_003105368.1

18. Phosphomannomutase (PMANM), EC 5.4.2.8
   D-Mannose 1-phosphate <-> D-Mannose 6-phosphate  (cytoplasm)
   Genes: WP_019727044.1 or IAK_RS0117195 or IAK_RS0130125
   Rhea 11143; KEGG R01818; MetaNetX MNXR101729

19. salicylaldehyde:NAD+ oxidoreductase (SCALDOR)
   Water + Nicotinamide adenine dinucleotide + Salicylaldehyde <-> 2 proton + Nicotinamide adenine dinucleotide - reduced + Salicylic acid, o-Hydroxybenzoic acid  (cytoplasm)
   Genes: WP_003111187.1 or IAK_RS0119200 or IAK_RS0118175